One subsystem of Path2Models BMID000000142432, a genome-scale metabolic model of Mycobacterium intracellulare (strain ATCC 13950 / DSM 43223 / JCM 6384 / NCTC 13025 / 3600): 8 reactions and 13 genes.
The model assigns no subsystems; reactions are grouped by the KEGG pathway of their KEGG reaction, so a group may be only a fragment of its pathway. Arrows are two-way because the pipeline did not curate directions.

reaction | equation | compartment | EC | gene rule | PMID
ATP:D-glucose 6-phosphotransferase | H(+) + beta-D-glucose 6-phosphate(2-) + ADP <-> ATP + D-glucopyranose | intracellular | 2.7.1.1, 2.7.1.2 | OCU_RS46265 [OCU_43800] | -
1D-myo-inositol-3-phosphate lyase (isomerizing) | beta-D-glucose 6-phosphate(2-) <-> 1D-myo-inositol 3-phosphate(2-) | intracellular | 5.5.1.4 | OCU_RS25325 [OCU_00630] | -
1D-myo-Inositol 3-phosphate phosphohydrolase | H2O + 1D-myo-inositol 3-phosphate(2-) <-> myo-inositol + phosphate | intracellular | 3.1.3.25 | OCU_RS39630 [OCU_30150] or OCU_RS41600 [OCU_34250] or OCU_RS46135 [OCU_43520] | -
dTDP-6-deoxy-L-talose:NADP+ 4-oxidoreductase | H(+) + dTDP-4-dehydro-6-deoxy-L-mannose(2-) + NADPH <-> NADP(+) + dTDP-6-deoxy-beta-L-mannose | intracellular | 1.1.1.133, 1.1.1.134 | rfbD [OCU_40800] | -
dTDP-4-dehydro-6-deoxy-D-glucose 3,5-epimerase | dTDP-4-dehydro-6-deoxy-L-mannose(2-) <-> dTDP-4-dehydro-6-deoxy-alpha-D-glucose | intracellular | 5.1.3.13 | OCU_RS30020 [OCU_10210] or OCU_RS40000 [OCU_30940] or rfbC [OCU_42750] | -
dTDPglucose 4,6-hydro-lyase | H2O + dTDP-4-dehydro-6-deoxy-alpha-D-glucose <-> dTDP-alpha-D-glucose | intracellular | 4.2.1.46 | rfbB [OCU_42740] or OCU_RS47440 [OCU_46200] | -
dTTP:alpha-D-glucose-1-phosphate thymidylyltransferase | H(+) + diphosphate(3-) + dTDP-alpha-D-glucose <-> H(+) + dTTP(3-) + alpha-D-glucose 1-phosphate(2-) | intracellular | 2.7.7.24, 2.7.7.33 | rfbA [OCU_46990] | -
alpha-D-Glucose 1-phosphate 1,6-phosphomutase | beta-D-glucose 6-phosphate(2-) <-> alpha-D-glucose 1-phosphate(2-) | intracellular | 5.4.2.2, 5.4.2.5 | pgm [OCU_38110] | -

Subsystem: Streptomycin biosynthesis